Lipoic acid metabolism in Sinorhizobium meliloti (strain BL225C)
Subsystem of Path2Models BMID000000142230, a genome-scale metabolic model of Sinorhizobium meliloti (strain BL225C). It holds 4 reactions and 2 genes.
The model assigns no subsystems; reactions are grouped by the KEGG pathway of their KEGG reaction, so a group may be only a fragment of its pathway. Arrows are two-way because the pipeline did not curate directions.

reaction | equation | compartment | EC | gene rule | PMID
protein N6-(octanoyl)lysine:sulfur sulfurtransferase | 2 5'-deoxyadenosine + 2 L-methionine zwitterion + a [lipoyl-carrier protein] N6-lipoyl-L-lysine ⇌ 2 S-adenosyl-L-methionine + Protein N6-(octanoyl)lysine + 2 a sulfur acceptor | intracellular | 2.8.1.8 | SinmeB_1082 | -
octanoyl-[acp]:protein N6-octanoyltransferase | apoprotein + octanoyl-[acyl-carrier protein] ⇌ Protein N6-(octanoyl)lysine + holo-[acyl-carrier protein] | intracellular | 2.3.1.181 | SinmeB_1024 | -
lipoyl-[acp]:protein N6-lipoyltransferase | holo-[acyl-carrier protein] + a [lipoyl-carrier protein] N6-lipoyl-L-lysine ⇌ Lipoyl-[acp] + apoprotein | intracellular | 2.3.1.181 | SinmeB_1024 | -
octanoyl-[acp]:sulfur sulfurtransferase | 2 5'-deoxyadenosine + 2 L-methionine zwitterion + Lipoyl-[acp] ⇌ 2 S-adenosyl-L-methionine + 2 a sulfur acceptor + octanoyl-[acyl-carrier protein] | intracellular | 2.8.1.8 | SinmeB_1082 | -

Genes: SinmeB_1082, SinmeB_1024